starch biosynthesis in an organism or community that the file does not name
Subsystem of A_muciniphila_BAA835 (cumbof/muODE), a genome-scale metabolic model of an organism or community that the file does not name. It holds 11 reactions and 3 genes.

reaction | equation | compartment | EC | gene rule | PMID
rxn00704_c0: alpha-D-Glucose 1-phosphate 1,6-phosphomutase | Glucose-1-phosphate ⇌ D-glucose-6-phosphate | cytosol | 5.4.2.2 | NC_010655_1_156 | -
rxn00558_c0: D-glucose-6-phosphate aldose-ketose-isomerase | D-glucose-6-phosphate ⇌ D-fructose-6-phosphate | cytosol | 5.3.1.9 | NC_010655_1_1985 | -
rxn02380_c0: beta-D-Glucose 6-phosphate ketol-isomerase | beta-D-Glucose 6-phosphate ⇌ D-fructose-6-phosphate | cytosol | 5.3.1.9 | NC_010655_1_1985 | -
rxn01977_c0: alpha-D-Glucose 6-phosphate ketol-isomerase | D-glucose-6-phosphate ⇌ beta-D-Glucose 6-phosphate | cytosol | 5.3.1.9 | NC_010655_1_1985 | -
rxn12204_c0: alpha-D-glucose 1,6-phosphomutase | Glucose-1-phosphate ⇌ beta-D-Glucose 6-phosphate | cytosol | 5.4.2.2 | NC_010655_1_156 | -
rxn00778_c0: D-Ribose 1,5-phosphomutase | Ribose 1-phosphate ⇌ ribose-5-phosphate | cytosol | 5.4.2.2 | NC_010655_1_156 | -
rxn02379_c0: alpha-D-Hexose 1-phosphate 1,6-phosphomutase | alpha-D-Hexose 1-phosphate ⇌ alpha-D-Hexose 6-phosphate | cytosol | 5.4.2.2 | NC_010655_1_156 | -
rxn08605_c0: 1,4-alpha-glucan branching enzyme (glycogen -> bglycogen) | branching glycogen → Glycogen | cytosol | 2.4.1.18 | NC_010655_1_1761 | -
rxn09399_c0: 1,4-alpha-glucan branching enzyme | Amylose ⇌ Glycogen | cytosol | 2.4.1.18 | NC_010655_1_1761 | -
rxn15115_c0: D-Ribose 1,5-phosphomutase | Ribose 1-phosphate ⇌ alpha-D-Ribose 5-phosphate | cytosol | 5.4.2.2 | NC_010655_1_156 | -
rxn15364_c0: alpha-D-Glucose 6-phosphate ketol-isomerase | 6-O-phosphonato-alpha-D-glucopyranose ⇌ 6-O-phosphonato-beta-D-fructofuranose | cytosol | 5.3.1.9 | NC_010655_1_1985 | -

Genes: NC_010655_1_1985, NC_010655_1_156, NC_010655_1_1761